One subsystem of SRR9205558.asm1 (Gibbons-Lab/2021_microbiome_course_data), a genome-scale metabolic model of an organism or community that the file does not name: 6 reactions and 8 genes.
The model file names no subsystems; reactions are grouped by the subsystem or pathway that their identifiers have in BiGG, VMH, KEGG or MetaCyc, so a group may be only a fragment of its pathway.

reaction | equation | compartment | EC | gene rule | PMID
Acyl CoA dehydrogenase  decanoyl CoA | Decanoyl CoA + Nicotinamide adenine dinucleotide <=> Trans-Dec-2-enoyl-CoA + H+ + Nicotinamide adenine dinucleotide - reduced | cytosol | 1.3.99.3 | k141_105_50 | -
Acyl CoA dehydrogenase  dodecanoyl CoA | Dodecanoyl CoA n C120CoA + Nicotinamide adenine dinucleotide <=> H+ + Nicotinamide adenine dinucleotide - reduced + Trans Dodec 2 enoyl CoA | cytosol | - | k141_105_50 | -
3 hydroxyacyl CoA dehydratase  3 hydroxydodecanoyl CoA | (S)-3-Hydroxydodecanoyl-CoA <=> H2O + Trans Dodec 2 enoyl CoA | cytosol | 4.2.1.17, 4.2.1.74 | k141_128_39 | -
Acyl-CoA dehydrogenase (hexadecanoyl-CoA) | Nicotinamide adenine dinucleotide + Palmitoyl-CoA (n-C16:0CoA) <=> H+ + Trans-Hexadec-2-enoyl-CoA + Nicotinamide adenine dinucleotide - reduced | cytosol | - | k141_105_50 | -
3 hydroxyacyl CoA dehydratase  3 hydroxybutanoyl CoA | S 3 Hydroxybutyryl CoA <=> Crotonoyl-CoA + H2O | cytosol | 4.2.1.150, 4.2.1.17, 4.2.1.55 | k141_128_39 | -
B-ketoacyl synthetase (n-C14:0) | Acetyl-CoA + 17 H+ + 6 Malonyl CoA + 12 Nicotinamide adenine dinucleotide phosphate - reduced => 6 CO2 + 7 Coenzyme A + 5 H2O + 12 Nicotinamide adenine dinucleotide phosphate + Tetradecanoate (n-C14:0) | cytosol | 2.3.1.41 | (k141_116_10 and k141_116_433 and k141_68_150 and k141_96_147) or (k141_115_326 and k141_116_10 and k141_116_433 and k141_44_69 and k141_68_150) | -

Subsystem: Lipids